Vitamin B12 metabolism in Eubacterium rectale ERR2221160
Subsystem of AGORA2 Eubacterium rectale ERR2221160, a genome-scale metabolic model of Eubacterium rectale ERR2221160, version 2.01. It holds 26 reactions and 14 genes.

1. Cobinamide adenyltransferase (CBIAT), EC 2.5.1.17
   ATP + Cobinamide + H+ ⇌ Adenosyl cobinamide + triphosphate(5-)  (cytosol)
   Genes: ERR2221160.contigs.RAST.CDS.257
   MetaNetX MNXR81868

2. Adenosyl cobinamide kinase (ADOCBIK), EC 2.7.1.156
   Adenosyl cobinamide + ATP → Adenosyl cobinamide phosphate + ADP + H+  (cytosol)
   Genes: ERR2221160.contigs.RAST.CDS.3496
   MetaNetX MNXR81559

3. Adenosyl cobinamide phosphate guanyltransferase (ACBIPGT), EC 2.7.1.156
   Adenosyl cobinamide phosphate + GTP + H+ → Adenosine-GDP-cobinamide + Diphosphate  (cytosol)
   Genes: ERR2221160.contigs.RAST.CDS.3496
   MetaNetX MNXR356

4. Adenosylcobalamin 5-phosphate synthase (ADOCBLS), EC 3.1.3.73
   Adenosine-GDP-cobinamide + N1-(alpha-D-ribosyl)-5,6-dimethylbenzimidazole → Adenosylcobalamin + GMP + H+  (cytosol)
   Genes: ERR2221160.contigs.RAST.CDS.3497
   MetaNetX MNXR81563

5. Adenosyl cobinamide kinase (GTP) (ADOCBIK2), EC 2.7.1.156
   Adenosyl cobinamide + GTP → Adenosyl cobinamide phosphate + GDP + H+  (cytosol)
   Genes: ERR2221160.contigs.RAST.CDS.3496
   MetaNetX MNXR85460

6. precorrin-8X methylmutase (CPC8MM), EC 5.4.1.2
   cobalt-precorrin 8 ⇌ Cobyrinate  (cytosol)
   Genes: ERR2221160.contigs.RAST.CDS.3502
   MetaNetX MNXR82041

7. Oxygen Independent coproporphyrinogen-III oxidase (CPPPGO2), EC 1.3.99.22
   2 S-Adenosyl-L-methionine + Coproporphyrinogen III → 2 CO2 + 2 5-Deoxyadenosine + 2 L-methionine + Protoporphyrinogen IX  (cytosol)
   MetaNetX MNXR1273

8. protoporphyrinogen oxidase (anaerobic) (PPPGO3), EC 1.3.3.4
   3 Fumarate + Protoporphyrinogen IX → Protoporphyrin + 3 Succinate  (cytosol)
   MetaNetX MNXR69778

9. cob(I)yrinic acid a,c-diamide adenosyltransferase (CYRDAAT), EC 2.5.1.17
   ATP + Cob(I)yrinate a,c diamide + H+ → Adenosyl cobyrinate diamide + triphosphate(5-)  (cytosol)
   Genes: ERR2221160.contigs.RAST.CDS.257
   MetaNetX MNXR82082

10. adenosylcobyric acid synthase (glutamine-hydrolysing) (ADCYRS), EC 6.3.5.10
   Adenosyl cobyrinate diamide + 4 ATP + 4 L-glutamine + 4 H2O → adenosyl-cobyric acid + 4 ADP + 4 L-glutamate + 4 H+ + 4 phosphate  (cytosol)
   Genes: ERR2221160.contigs.RAST.CDS.3494
   MetaNetX MNXR81554

11. adenosylcobinamide-phosphate synthase (ADCPS1), EC 6.3.1.10
   adenosyl-cobyric acid + 1-Aminopropan-2-ol + ATP → Adenosyl cobinamide + ADP + H+ + phosphate  (cytosol)
   Genes: ERR2221160.contigs.RAST.CDS.3500
   MetaNetX MNXR81553

12. adenosylcobinamide-phosphate synthase (ADCPS2), EC 6.3.1.10
   adenosyl-cobyric acid + D-1-Aminopropan-2-ol O-phosphate + ATP → Adenosyl cobinamide phosphate + ADP + H+ + phosphate  (cytosol)
   Genes: ERR2221160.contigs.RAST.CDS.3500
   MetaNetX MNXR469

13. precorrin-3B C17-methyltransferase (PC17M), EC 2.1.1.131
   S-Adenosyl-L-methionine + Precorrin 3B → S-Adenosyl-L-homocysteine + 3 H+ + Precorrin 4  (cytosol)
   Genes: ERR2221160.contigs.RAST.CDS.3506
   MetaNetX MNXR4114

14. S adenosyl L methionine precorrin 1 C methyltransferase (P1CM)
   S-Adenosyl-L-methionine + Precorrin 1 ⇌ S-Adenosyl-L-homocysteine + dihydrosirohydrochlorin  (cytosol)
   Genes: ERR2221160.contigs.RAST.CDS.1399
   MetaNetX MNXR6043

15. S adenosyl L methionine uroporphyrinogen III C methyltransferase (UPP3MT3)
   S-Adenosyl-L-methionine + Uroporphyrinogen III ⇌ S-Adenosyl-L-homocysteine + H+ + Precorrin 1  (cytosol)
   Genes: ERR2221160.contigs.RAST.CDS.1399
   MetaNetX MNXR5475

16. precorrin-2 C20-methyltransferase (PC20M), EC 2.1.1.130
   S-Adenosyl-L-methionine + dihydrosirohydrochlorin → S-Adenosyl-L-homocysteine + H+ + Precorrin 3 A  (cytosol)
   Genes: ERR2221160.contigs.RAST.CDS.3715
   MetaNetX MNXR4115

17. sirohydrochlorin dehydrogenase (NAD) (SHCHD2), EC 1.3.1.76, 2.1.1.107
   dihydrosirohydrochlorin + NAD+ → H+ + NADH + sirohydrochlorin  (cytosol)
   MetaNetX MNXR69898

18. sirohydrochlorin cobaltochelatase, irreversible (SHCHCC2), EC 4.99.1.3
   Co2+ + sirohydrochlorin → cobalt-precorrin 2 + H+  (cytosol)
   Genes: ERR2221160.contigs.RAST.CDS.3489 or ERR2221160.contigs.RAST.CDS.3490
   MetaNetX MNXR85382

19. precorrin-2 C20-methyltransferase (CPC2MT), EC 2.1.1.130
   S-Adenosyl-L-methionine + cobalt-precorrin 2 → S-Adenosyl-L-homocysteine + cobalt-precorrin 3 + H+  (cytosol)
   Genes: ERR2221160.contigs.RAST.CDS.3715
   MetaNetX MNXR82029

20. precorrin-3B C17-methyltransferase (CPC3MT), EC 2.1.1.131
   S-Adenosyl-L-methionine + cobalt-precorrin 3 → S-Adenosyl-L-homocysteine + cobalt-precorrin 4  (cytosol)
   Genes: ERR2221160.contigs.RAST.CDS.3506
   MetaNetX MNXR68567

21. precorrin-4 C11-methyltransferase (CPC4MT), EC 2.1.1.133
   S-Adenosyl-L-methionine + cobalt-precorrin 4 → S-Adenosyl-L-homocysteine + cobalt-precorrin 5 + H+  (cytosol)
   Genes: ERR2221160.contigs.RAST.CDS.3504
   MetaNetX MNXR68568

22. sirohydrochlorin ferrochelatase (SHCHF), EC 2.1.1.107, 1.3.1.76, 4.99.1.4
   Fe2+ + sirohydrochlorin → 3 H+ + Siroheme  (cytosol)
   Genes: ERR2221160.contigs.RAST.CDS.3489
   MetaNetX MNXR69900

23. precorrin-4 C11-methyltransferase (PC11M), EC 2.1.1.133
   S-Adenosyl-L-methionine + Precorrin 4 → S-Adenosyl-L-homocysteine + H+ + Precorrin 5  (cytosol)
   Genes: ERR2221160.contigs.RAST.CDS.3504
   MetaNetX MNXR4113

24. precorrin-8X methylmutase (PC8XM), EC 5.4.1.2
   H+ + Precorrin 8 → Hydrogenobyrinate  (cytosol)
   Genes: ERR2221160.contigs.RAST.CDS.3502
   MetaNetX MNXR83577

25. alpha-ribazole 5-phosphate phosphatase (RZ5PP), EC 3.1.3.-
   N1-(5-Phospho-alpha-D-ribosyl)-5,6-dimethylbenzimidazole + H2O → phosphate + N1-(alpha-D-ribosyl)-5,6-dimethylbenzimidazole  (cytosol)
   Genes: ERR2221160.contigs.RAST.CDS.3499
   MetaNetX MNXR4671

26. threonine-phosphate decarboxylase (THRPD), EC 4.1.1.81
   H+ + L-Threonine O-3-phosphate → D-1-Aminopropan-2-ol O-phosphate + CO2  (cytosol)
   Genes: ERR2221160.contigs.RAST.CDS.3501
   MetaNetX MNXR5061